output_orthofinder_from_CFT073 (PaulineGHG/aucomana): L-threonine degradation I
Organism: an organism or community that the file does not name
3 reactions and 8 genes.

reaction | equation | compartment | EC | gene rule | PMID
Keto-acid formate acetyltransferase | 2-oxobutanoate + CoA => propanoyl-CoA + formate | cytosol | - | SF3154 | -
Acetate kinase | propanoate + ATP <=> propanoyl phosphate + ADP | cytosol | - | (SF3155) or (SF2372) | -
L-serine dehydratase 1 | L-threonine => (2Z)-2-aminobut-2-enoate + H2O + H+ | cytosol | - | (SF3847) or (SF3157) or (SF2811) or (SF1414) or (SF3152) | -

Genes: SF3154, SF3155, SF2372, SF3847, SF3157, SF2811, SF1414, SF3152